# Cardiolipin Biosynthesis CL(14:0/14:0/i-17:0/i-21:0) (SMP0199276)

Organism: Homo sapiens
Category: Metabolite Pathway / Metabolic

## Description
Cardiolipin (CL) is an important component of the inner mitochondrial membrane where it constitutes about 20% of the total lipid composition. It is essential for the optimal function of numerous enzymes that are involved in mitochondrial energy metabolism (Wikipedia). Cardiolipin biosynthesis occurs mainly in the mitochondria, but there also exists an alternative synthesis route for CDP-diacylglycerol that takes place in the endoplasmic reticulum. This second route may supplement this pathway. All membrane-localized enzymes are coloured dark green in the image. First, dihydroxyacetone phosphate (or glycerone phosphate) from glycolysis is used by the cytosolic enzyme glycerol-3-phosphate dehydrogenase [NAD(+)] to synthesize sn-glycerol 3-phosphate. Second, the mitochondrial outer membrane enzyme glycerol-3-phosphate acyltransferase esterifies an acyl-group to the sn-1 position of sn-glycerol 3-phosphate to form 1-acyl-sn-glycerol 3-phosphate (lysophosphatidic acid or LPA). Third, the enzyme 1-acyl-sn-glycerol-3-phosphate acyltransferase converts LPA into phosphatidic acid (PA or 1,2-diacyl-sn-glycerol 3-phosphate) by esterifying an acyl-group to the sn-2 position of the glycerol backbone. PA is then transferred to the inner mitochondrial membrane to continue cardiolipin synthesis. Fourth, magnesium-dependent phosphatidate cytidylyltransferase catalyzes the conversion of PA into CDP-diacylglycerol. Fifth, CDP-diacylglycerol--glycerol-3-phosphate 3-phosphatidyltransferase synthesizes phosphatidylglycerophosphate (PGP). Sixth, phosphatidylglycerophosphatase and protein-tyrosine phosphatase dephosphorylates PGP to form phosphatidylglycerol (PG). Last, cardiolipin synthase catalyzes the synthesis of cardiolipin by transferring a phosphatidyl group from a second CDP-diacylglycerol to PG. It requires a divalent metal cation cofactor.

## Proteins
Glycerol-3-phosphate dehydrogenase [NAD(+)], cytoplasmic (GPD1, P21695); 1-Acyl-sn-glycerol-3-phosphate acyltransferase epsilon (AGPAT5, Q9NUQ2); Phosphatidate cytidylyltransferase 2 (CDS2, O95674); CDP-diacylglycerol--glycerol-3-phosphate 3-phosphatidyltransferase, mitochondrial (PGS1, Q32NB8); Phosphatidylglycerophosphatase and protein-tyrosine phosphatase 1 (PTPMT1, Q8WUK0); Cardiolipin synthase (CRLS1, Q9UJA2); Glycerol-3-phosphate acyltransferase

## Genes in the diagram
GPAM

## Metabolites
CDP-DG(14:0/14:0); CDP-DG(i-17:0/i-21:0); Coenzyme A; Cytidine monophosphate; Cytidine triphosphate; Dihydroxyacetone phosphate; Glycerol 3-phosphate; Hydrogen Ion; LysoPA(14:0/0:0); NAD; NADH; PA(14:0/14:0); PG(16:0/16:0); PGP(14:0/14:0); Phosphate; Pyrophosphate; Tetradecanoyl-CoA ; Water

## Reactions among these elements
1. Dihydroxyacetone phosphate + NADH => Glycerol 3-phosphate + NAD; catalyst: Glycerol-3-phosphate dehydrogenase [NAD(+)], cytoplasmic (GPD1)
2. CDP-DG(14:0/14:0) + Glycerol 3-phosphate => PGP(14:0/14:0) + Cytidine monophosphate; catalyst: CDP-diacylglycerol--glycerol-3-phosphate 3-phosphatidyltransferase, mitochondrial
3. Tetradecanoyl-CoA  + Glycerol 3-phosphate => Coenzyme A + LysoPA(14:0/0:0); catalyst: Glycerol-3-phosphate acyltransferase (GPAM), glycerol-3-phosphate acyltransferase
4. LysoPA(14:0/0:0) + Tetradecanoyl-CoA  => Coenzyme A + PA(14:0/14:0); catalyst: 1-Acyl-sn-glycerol-3-phosphate acyltransferase epsilon

## References
PMID 16678169, PMID 21173190, PMID 22409430, PMID 18238778, PMID 24549054, PMID 7772607, PMID 14702039, PMID 17974005